Organism: Veillonella parvula DSM 2008
Category: Metabolite Pathway / Metabolic
Propagated by homology from SMP0652505

Summary:
The metabolism of 1-Acyl-sn-glycero-3-phosphoethanolamine compounds represents a tightly coordinated sequence of biosynthetic and degradative processes that connect lipid metabolism with central carbon pathways such as glycolysis. The pathway typically begins with the formation of glycerol 3-phosphate, generated through the NADPH-dependent reduction of dihydroxyacetone phosphate (DHAP) by glycerol-3-phosphate dehydrogenase, linking the lipid pathway to glycolytic intermediates. This glycerol 3-phosphate then serves as a foundational scaffold for phospholipid biosynthesis. In the first acylation step, glycerol-3-phosphate acyltransferase transfers an acyl group from a corresponding acyl-CoA (such as lauroyl-, myristoyl-, or palmitoyl-CoA) to the sn-1 position, producing a lysophosphatidic acid (LysoPA) species. A second acyl chain, typically unsaturated, is added at the sn-2 position by 1-acylglycerol-3-phosphate O-acyltransferase, forming a fully acylated phosphatidic acid (PA). This PA is then activated by CDP-diglyceride synthetase using cytidine triphosphate (CTP) to yield CDP-diacylglycerol (CDP-DG), a key intermediate in the biosynthesis of phospholipids. Through the action of phosphatidylserine synthase, L-serine is incorporated to form phosphatidylserine (PS), which is subsequently decarboxylated by phosphatidylserine decarboxylase to produce phosphatidylethanolamine (PE). This PE can then undergo N-acylation of its ethanolamine headgroup, catalyzed by phospholipase A1, which transfers an additional acyl group (often saturated) from an acyl-CoA to form 1-Acyl-sn-glycero-3-phosphoethanolamine (N-acyl-PE). At this point, the N-acyl-PE molecule may function as a membrane-associated signaling or structural lipid. However, it can also be routed back into central metabolism. Glycerophosphoryl diester phosphodiesterase hydrolyzes the compound to yield 1-acyl-sn-glycerol 3-phosphate, ethanolamine, and a proton. The liberated ethanolamine is further catabolized by ethanolamine ammonia-lyase, which converts it into acetaldehyde and ammonia. Acetaldehyde is then oxidized by acetaldehyde dehydrogenase in the presence of NAD⁺ and Coenzyme A to form acetyl-CoA, a core metabolic intermediate that feeds directly into the TCA cycle or glycolysis via the acetyl-CoA.

Pathway: 1-Acyl-sn-glycero-3-phosphoethanolamine (N-C12:0) metabolism (SMP0680106)